# Cationic antimicrobial peptide (CAMP) resistance - Bacillus sp. BH072
KEGG pathway bacb01503
Organism: Bacillus sp. BH072 (Prokaryotes > Bacteria > Bacilli > Bacillus)
Projected from a reference pathway through KEGG orthologs, so not all of it need apply to this organism.
Class: Human Diseases > Drug resistance: antimicrobial

## Interactions and regulation (reference wiring, genes placed by orthology)
- Key: -> activation, -| inhibition, => induced expression, =| repressed expression, --- binding, -+- dissociation, ..> indirect effect, -/- lost interaction, ... state change.
- OY17_01530 [dltD] --- OY17_01520 [dltB]
- OY17_01525 [dltC] --- D-Alanine

## Genes
- OY17_00065: N-acetylmuramoyl-L-alanine amidase [K01448; EC 3.5.1.28]
- OY17_03645: N-acetylmuramoyl-L-alanine amidase [K01448; EC 3.5.1.28]
- OY17_11720: N-acetylmuramoyl-L-alanine amidase [K01448; EC 3.5.1.28]
- OY17_14505: hypothetical protein [K01448; EC 3.5.1.28]
- OY17_15620: N-acetylmuramoyl-L-alanine amidase [K01448; EC 3.5.1.28]
- OY17_10000: L,D-transpeptidase [K19236]
- OY17_14390: L,D-transpeptidase [K19236]
- OY17_09475: serine protease [K04771; EC 3.4.21.107]
- OY17_18380: serine protease [K04771; EC 3.4.21.107]
- OY17_01515: alanine-phosphoribitol ligase [K03367; EC 6.1.1.13]
- OY17_01520: alanine transporter [K03739]
- OY17_01525: alanine-phosphoribitol ligase [K14188; EC 6.1.1.13]
- OY17_01530: alanine transporter [K03740]
- OY17_06915: phosphatidylglycerol lysyltransferase [K14205; EC 2.3.2.3]
